One subsystem of Path2Models BMID000000142183, a genome-scale metabolic model of Vibrio parahaemolyticus BB22OP: 2 reactions and 2 genes.
The model assigns no subsystems; reactions are grouped by the KEGG pathway of their KEGG reaction, so a group may be only a fragment of its pathway. Arrows are two-way because the pipeline did not curate directions.

- H2O + dTDP-4-dehydro-6-deoxy-alpha-D-glucose <-> dTDP-alpha-D-glucose in the intracellular. dTDPglucose 4,6-hydro-lyase (EC 4.2.1.46), encoded by VPBB_0204.
- H(+) + diphosphate(3-) + dTDP-alpha-D-glucose <-> H(+) + dTTP(3-) + alpha-D-glucose 1-phosphate(2-) in the intracellular. dTTP:alpha-D-glucose-1-phosphate thymidylyltransferase (EC 2.7.7.24, 2.7.7.33), encoded by VPBB_0205.

Genes: VPBB_0204, VPBB_0205

Subsystem: Polyketide sugar unit biosynthesis